# Arginine and proline metabolism - Hydrogenophaga sp. ANAO-22
KEGG pathway hyda00330
Organism: Hydrogenophaga sp. ANAO-22 (Prokaryotes > Bacteria > Betaproteobacteria > Hydrogenophaga)
Derived from the reference map by orthology, which does not show that the pathway is active here.
Class: Metabolism > Amino acid metabolism

Proline biosynthesis, glutamate => proline (module M00015, complete in this genome):
1. L-Glutamate => L-Glutamyl 5-phosphate. ATP + L-Glutamate <=> ADP + L-Glutamyl 5-phosphate (R00239, EC 2.7.2.11). Catalysed by glutamate 5-kinase: proB (ABSY19_08475).
2. L-Glutamyl 5-phosphate => L-Glutamate 5-semialdehyde. L-Glutamate 5-semialdehyde + Orthophosphate + NADP+ <=> L-Glutamyl 5-phosphate + NADPH + H+ (R03313, EC 1.2.1.41). Catalysed by glutamate-5-semialdehyde dehydrogenase: ABSY19_16010.
3. L-Glutamate 5-semialdehyde <=> (S)-1-Pyrroline-5-carboxylate. L-Glutamate 5-semialdehyde <=> (S)-1-Pyrroline-5-carboxylate + H2O (R03314). Non-enzymatic.
4. (S)-1-Pyrroline-5-carboxylate <=> L-Proline. L-Proline + NADP+ <=> (S)-1-Pyrroline-5-carboxylate + NADPH + H+ (R01251, EC 1.5.1.2). Catalysed by pyrroline-5-carboxylate reductase: proC (ABSY19_16905).

Proline degradation, proline => glutamate (module M00970, complete in this genome):
1. L-Proline => (S)-1-Pyrroline-5-carboxylate. L-Proline + Quinone <=> (S)-1-Pyrroline-5-carboxylate + Hydroquinone (R01253, EC 1.5.5.2). Catalysed by RHH-type transcriptional regulator, proline utilization regulon repressor / proline dehydrogenase / delta 1-pyrroline-5-carboxylate dehydrogenase: ABSY19_16500.
2. (S)-1-Pyrroline-5-carboxylate <=> L-Glutamate 5-semialdehyde. L-Glutamate 5-semialdehyde <=> (S)-1-Pyrroline-5-carboxylate + H2O (R03314). Non-enzymatic.
3. L-Glutamate 5-semialdehyde => L-Glutamate. L-Glutamate 5-semialdehyde + NADP+ + H2O <=> L-Glutamate + NADPH + H+ (R13148, EC 1.2.1.88). Catalysed by RHH-type transcriptional regulator, proline utilization regulon repressor / proline dehydrogenase / delta 1-pyrroline-5-carboxylate dehydrogenase: ABSY19_16500.

Polyamine biosynthesis, arginine => agmatine => putrescine => spermidine (module M00133, partly present):
1. L-Arginine => Agmatine. L-Arginine <=> Agmatine + CO2 (R00566, EC 4.1.1.19). Catalysed by arginine decarboxylase: ABSY19_27330.
2. Agmatine => Putrescine. Agmatine + H2O <=> Putrescine + Urea (R01157, EC 3.5.3.11). Catalysed by agmatinase: speB (ABSY19_13885).
3. New starting compound: S-Adenosyl-L-methionine => S-Adenosylmethioninamine. Reaction R00178. No gene is listed for this step.
4. S-Adenosylmethioninamine + Putrescine => Spermidine. Reaction R01920. No gene is listed for this step.

Further reactions:
gamma-L-Glutamylputrescine => gamma-Glutamyl-gamma-aminobutyraldehyde. gamma-L-Glutamylputrescine + H2O + Oxygen <=> gamma-Glutamyl-gamma-aminobutyraldehyde + Ammonia + Hydrogen peroxide (R07415, EC 1.4.3.-). Catalysed by gamma-glutamylputrescine oxidase: ABSY19_13880.
(S)-1-Pyrroline-5-carboxylate <=> L-Proline. L-Proline + NAD+ <=> (S)-1-Pyrroline-5-carboxylate + NADH + H+ (R01248, EC 1.5.1.2). Catalysed by pyrroline-5-carboxylate reductase: proC.
L-Arginine => L-Ornithine. L-Arginine + H2O <=> L-Ornithine + Urea (R00551, EC 3.5.3.1). Catalysed by arginase: rocF (ABSY19_17715).
4-Guanidinobutanamide => 4-Guanidinobutanoate. 4-Guanidinobutanamide + H2O <=> 4-Guanidinobutanoate + Ammonia (R03180, EC 3.5.1.4). Catalysed by amidase: ABSY19_05095, ABSY19_14415.
Octopine => L-Arginine. Octopine + H2O + Acceptor <=> L-Arginine + Pyruvate + Reduced acceptor (R12707). Catalysed by octopine oxidase subunit A: ABSY19_14845.
4-Guanidinobutanal => 4-Guanidinobutanoate. 4-Guanidinobutanal + NAD+ + H2O <=> 4-Guanidinobutanoate + NADH + H+ (R03177, EC 1.2.1.54). Catalysed by 4-guanidinobutyraldehyde dehydrogenase / NAD-dependent aldehyde dehydrogenase: ABSY19_13825.
4-Aminobutyraldehyde => 4-Aminobutanoate. 4-Aminobutyraldehyde + NAD+ + H2O <=> 4-Aminobutanoate + NADH + H+ (R02549, EC 1.2.1.19, 1.2.1.-). Catalysed by aminobutyraldehyde dehydrogenase: ABSY19_06410; 4-guanidinobutyraldehyde dehydrogenase / NAD-dependent aldehyde dehydrogenase: ABSY19_13825.
Putrescine => 4-Aminobutyraldehyde. Putrescine + Pyruvate <=> 4-Aminobutyraldehyde + L-Alanine (R08714, EC 2.6.1.113). Catalysed by putrescine---pyruvate transaminase: ABSY19_13860.
Creatinine <=> Creatine. Creatinine + H2O <=> Creatine (R01884, EC 3.5.2.10). Catalysed by creatinine amidohydrolase: ABSY19_01870, ABSY19_05060, ABSY19_11100, ABSY19_17295.
Creatinine => N-Methylhydantoin. Creatinine + H2O <=> N-Methylhydantoin + Ammonia (R02922, EC 3.5.4.21). Catalysed by cytosine/creatinine deaminase: ABSY19_01865, ABSY19_17300; cytosine/creatinine deaminase: ABSY19_25725.
N-Methylhydantoin <=> N-Carbamoylsarcosine. ATP + N-Methylhydantoin + 2 H2O <=> ADP + Orthophosphate + N-Carbamoylsarcosine (R03187, EC 3.5.2.14). Catalysed by N-methylhydantoinase A: ABSY19_01835, ABSY19_14180, ABSY19_14890; N-methylhydantoinase B: ABSY19_01840, ABSY19_14185, ABSY19_14895.
L-Glutamate 5-semialdehyde => L-Glutamate. L-Glutamate 5-semialdehyde + NAD+ + H2O <=> L-Glutamate + NADH + H+ (R00245, EC 1.2.1.88). Catalysed by RHH-type transcriptional regulator, proline utilization regulon repressor / proline dehydrogenase / delta 1-pyrroline-5-carboxylate dehydrogenase: ABSY19_16500.
(S)-1-Pyrroline-5-carboxylate => L-Glutamate. (S)-1-Pyrroline-5-carboxylate + NAD+ + 2 H2O <=> L-Glutamate + NADH + H+ (R00707, EC 1.2.1.88). Catalysed by RHH-type transcriptional regulator, proline utilization regulon repressor / proline dehydrogenase / delta 1-pyrroline-5-carboxylate dehydrogenase: ABSY19_16500.
L-Proline => Hydroxyproline. L-Proline + 2-Oxoglutarate + Oxygen <=> Hydroxyproline + Succinate + CO2 (R01252, EC 1.14.11.2). Catalysed by prolyl 4-hydroxylase: ABSY19_19595.
L-1-Pyrroline-3-hydroxy-5-carboxylate => Hydroxyproline. Hydroxyproline + NAD+ <=> L-1-Pyrroline-3-hydroxy-5-carboxylate + NADH + H+ (R03291, EC 1.5.1.2). Catalysed by pyrroline-5-carboxylate reductase: proC.
L-1-Pyrroline-3-hydroxy-5-carboxylate => Hydroxyproline. Hydroxyproline + NADP+ <=> L-1-Pyrroline-3-hydroxy-5-carboxylate + NADPH + H+ (R03293, EC 1.5.1.2). Catalysed by pyrroline-5-carboxylate reductase: proC.
L-4-Hydroxyglutamate semialdehyde => L-erythro-4-Hydroxyglutamate. L-erythro-4-Hydroxyglutamate + NADH + H+ <=> L-4-Hydroxyglutamate semialdehyde + NAD+ + H2O (R05051, EC 1.2.1.88). Catalysed by RHH-type transcriptional regulator, proline utilization regulon repressor / proline dehydrogenase / delta 1-pyrroline-5-carboxylate dehydrogenase: ABSY19_16500.
L-erythro-4-Hydroxyglutamate => (4R)-4-Hydroxy-2-oxoglutarate. D-Aspartate + (4R)-4-Hydroxy-2-oxoglutarate <=> Oxaloacetate + L-erythro-4-Hydroxyglutamate (R05053, EC 2.6.1.21). Catalysed by D-alanine transaminase: ABSY19_12450.
L-1-Pyrroline-3-hydroxy-5-carboxylate => L-erythro-4-Hydroxyglutamate. L-1-Pyrroline-3-hydroxy-5-carboxylate + NAD+ + 2 H2O <=> L-erythro-4-Hydroxyglutamate + NADH + H+ (R04444, EC 1.2.1.88). Catalysed by RHH-type transcriptional regulator, proline utilization regulon repressor / proline dehydrogenase / delta 1-pyrroline-5-carboxylate dehydrogenase: ABSY19_16500.
L-1-Pyrroline-3-hydroxy-5-carboxylate => L-erythro-4-Hydroxyglutamate. L-1-Pyrroline-3-hydroxy-5-carboxylate + NADP+ + 2 H2O <=> L-erythro-4-Hydroxyglutamate + NADPH + H+ (R04445, EC 1.2.1.88). Catalysed by RHH-type transcriptional regulator, proline utilization regulon repressor / proline dehydrogenase / delta 1-pyrroline-5-carboxylate dehydrogenase: ABSY19_16500.
1-Pyrroline-2-carboxylate => L-Proline. L-Proline + NAD+ <=> 1-Pyrroline-2-carboxylate + NADH + H+ (R01246, EC 1.5.1.1). Catalysed by 1-piperideine-2-carboxylate/1-pyrroline-2-carboxylate reductase [NAD(P)H]: ABSY19_23685.
1-Pyrroline-2-carboxylate => L-Proline. L-Proline + NADP+ <=> 1-Pyrroline-2-carboxylate + NADPH + H+ (R01249, EC 1.5.1.1). Catalysed by 1-piperideine-2-carboxylate/1-pyrroline-2-carboxylate reductase [NAD(P)H]: ABSY19_23685.
L-Ornithine <=> L-Proline. L-Ornithine <=> L-Proline + Ammonia (R00671, EC 4.3.1.12). Catalysed by ornithine cyclodeaminase: ABSY19_19620.
Peptide => L-Proline. Peptide + H2O <=> L-Proline + Peptide (R00135, EC 3.4.11.5). Catalysed by proline iminopeptidase: ABSY19_03765.

Modules complete in this genome:
Proline biosynthesis, glutamate => proline (M00015)
Proline degradation, proline => glutamate (M00970)
